One subsystem of output_orthofinder_from_UTI89 (PaulineGHG/aucomana), a genome-scale metabolic model of an organism or community that the file does not name: 3 reactions and 7 genes.

reaction | equation | compartment | EC | gene rule | PMID
carbamoyl-phosphate synthase | hydrogencarbonate + ATP => carboxyphosphate + ADP | cytosol | - | (LF82_0266) or (LF82_0265) | -
carbamoyl-phosphate synthase | carboxyphosphate + ammonium => carbamate + phosphate + 2 H+ | cytosol | - | (LF82_0266) or (LF82_0265) | -
carbamate kinase | carbamate + ATP <=> carbamoyl phosphate + ADP | cytosol | - | (LF82_2569) or (LF82_2518) or (LF82_0265) or (LF82_716) or (LF82_591) or (LF82_0266) or (LF82_3644) | -

Genes: LF82_2569, LF82_2518, LF82_0265, LF82_716, LF82_591, LF82_0266, LF82_3644

Subsystem: guadinomine B biosynthesis